One subsystem of ModelinRefCondition_pgp181_c (bgoli/cbmpy-dev), a genome-scale metabolic model of an organism or community that the file does not name: 23 reactions.
The model file names no subsystems; reactions are grouped by the subsystem or pathway that their identifiers have in BiGG, VMH, KEGG or MetaCyc, so a group may be only a fragment of its pathway.

1. Phosphatidate phosphatase (n-C18_3)
   H2O + 1,2-dioctadec-6-9-12-trienoyl-sn-glycerol 3-phosphate -> Phosphate + 1,2-Diacyl-sn-glycerol (dioctadec-6-9-12-trienoyl, n-C18_3)  (cytosol)

2. UDPgalactose_1,2-diacylglycerol 3-beta-D-galactosyltransferase (n-C18_3)
   UDPgalactose + 1,2-Diacyl-sn-glycerol (dioctadec-6-9-12-trienoyl, n-C18_3) -> H+ + UDP + 1,2-Diacyl-3-beta-D-galactosyl-sn-glycerol (n-C18_3)  (cytosol)

3. digalactosyldiacylglycerol synthase (n-C18_3)
   UDPgalactose + 1,2-Diacyl-3-beta-D-galactosyl-sn-glycerol (n-C18_3) -> UDP + Digalactosyl-diacylglycerol(n-C18_3)  (cytosol)

4. Phosphatidate phosphatase (n-C18_1)
   H2O + 1,2-dioctadec-9-enoyl-sn-glycerol 3-phosphate -> Phosphate + 1,2-Diacyl-sn-glycerol (dioctadec-9-enoyl, n-C18_1)  (cytosol)

5. UDPgalactose_1,2-diacylglycerol 3-beta-D-galactosyltransferase (n-C18_1)
   UDPgalactose + 1,2-Diacyl-sn-glycerol (dioctadec-9-enoyl, n-C18_1) -> H+ + UDP + 1,2-Diacyl-3-beta-D-galactosyl-sn-glycerol (n-C18_1)  (cytosol)

6. digalactosyldiacylglycerol synthase (n-C18_1)
   UDPgalactose + 1,2-Diacyl-3-beta-D-galactosyl-sn-glycerol (n-C18_1) -> UDP + Digalactosyl-diacylglycerol(n-C18_1)  (cytosol)

7. Phosphatidate phosphatase (n-C18_4)
   H2O + 1,2-dioctadec-6-9-12-15-tetraenoyl-sn-glycerol 3-phosphate -> Phosphate + 1,2-Diacyl-sn-glycerol (dioctadec-6-9-12-15-tetraenoyl, n-C18_4)  (cytosol)

8. UDPgalactose_1,2-diacylglycerol 3-beta-D-galactosyltransferase (n-C18_4)
   UDPgalactose + 1,2-Diacyl-sn-glycerol (dioctadec-6-9-12-15-tetraenoyl, n-C18_4) -> H+ + UDP + 1,2-Diacyl-3-beta-D-galactosyl-sn-glycerol (n-C18_4)  (cytosol)

9. digalactosyldiacylglycerol synthase (n-C18_4)
   UDPgalactose + 1,2-Diacyl-3-beta-D-galactosyl-sn-glycerol (n-C18_4) -> UDP + Digalactosyl-diacylglycerol(n-C18_4)  (cytosol)

10. Phosphatidate phosphatase (n-C18_2)
   H2O + 1,2-dioctadec-9-12-dienoyl-sn-glycerol 3-phosphate -> Phosphate + 1,2-Diacyl-sn-glycerol (dioctadec-9-12-dienoyl, n-C18_2)  (cytosol)

11. UDPgalactose_1,2-diacylglycerol 3-beta-D-galactosyltransferase (n-C18_2)
   UDPgalactose + 1,2-Diacyl-sn-glycerol (dioctadec-9-12-dienoyl, n-C18_2) -> H+ + UDP + 1,2-Diacyl-3-beta-D-galactosyl-sn-glycerol (n-C18_2)  (cytosol)

12. digalactosyldiacylglycerol synthase (n-C18_2)
   UDPgalactose + 1,2-Diacyl-3-beta-D-galactosyl-sn-glycerol (n-C18_2) -> UDP + Digalactosyl-diacylglycerol(n-C18_2)  (cytosol)

13. UDPgalactose_1,2-diacylglycerol 3-beta-D-galactosyltransferase (n-C16_0)
   UDPgalactose + 1,2-Diacyl-sn-glycerol (dihexadecanoyl, n-C16_0) -> H+ + 1,2-Diacyl-3-beta-D-galactosyl-sn-glycerol (n-C16) + UDP  (cytosol)

14. digalactosyldiacylglycerol synthase (n-C16_0)
   UDPgalactose + 1,2-Diacyl-3-beta-D-galactosyl-sn-glycerol (n-C16) -> Digalactosyl-diacylglycerol(n-C16) + UDP  (cytosol)

15. UDPgalactose_1,2-diacylglycerol 3-beta-D-galactosyltransferase (n-C16_1)
   UDPgalactose + 1,2-Diacyl-sn-glycerol (dihexadec-9-enoyl, n-C16_1) -> H+ + UDP + 1,2-Diacyl-3-beta-D-galactosyl-sn-glycerol (n-C16_1)  (cytosol)

16. digalactosyldiacylglycerol synthase (n-C16_1)
   UDPgalactose + 1,2-Diacyl-3-beta-D-galactosyl-sn-glycerol (n-C16_1) -> UDP + Digalactosyl-diacylglycerol(n-C16_1)  (cytosol)

17. UDPgalactose_1,2-diacylglycerol 3-beta-D-galactosyltransferase (n-C18_1)
   UDPgalactose + 1,2-Diacyl-sn-glycerol (dioctadec-11-enoyl, n-C18_1) -> H+ + UDP + 1,2-Diacyl-3-beta-D-galactosyl-sn-glycerol (n-C18_1)  (cytosol)

18. digalactosyldiacylglycerol synthase (n-C18_1)
   UDPgalactose + 1,2-Diacyl-3-beta-D-galactosyl-sn-glycerol (n-C18_1) -> UDP + Digalactosyl-diacylglycerol(n-C18_1)  (cytosol)

19. UDPgalactose_1,2-diacylglycerol 3-beta-D-galactosyltransferase (n-C18_0)
   UDPgalactose + 1,2-Diacyl-sn-glycerol (dioctadecanoyl, n-C18_0) -> H+ + UDP + 1,2-Diacyl-3-beta-D-galactosyl-sn-glycerol (n-C18_0)  (cytosol)

20. digalactosyldiacylglycerol synthase (n-C18_0)
   UDPgalactose + 1,2-Diacyl-3-beta-D-galactosyl-sn-glycerol (n-C18_0) -> UDP + Digalactosyl-diacylglycerol(n-C18_0)  (cytosol)

21. Phosphatidate phosphatase (n-C18_3)
   H2O + 1,2-dioctadec-9-12-15-trienoyl-sn-glycerol 3-phosphate -> Phosphate + 1,2-Diacyl-sn-glycerol (dioctadec-9-12-15-trienoyl, n-C18_3)  (cytosol)

22. UDPgalactose_1,2-diacylglycerol 3-beta-D-galactosyltransferase (n-C18_3)
   UDPgalactose + 1,2-Diacyl-sn-glycerol (dioctadec-9-12-15-trienoyl, n-C18_3) -> H+ + UDP + 1,2-Diacyl-3-beta-D-galactosyl-sn-glycerol (n-C18_3)  (cytosol)

23. digalactosyldiacylglycerol synthase (n-C18_3)
   UDPgalactose + 1,2-Diacyl-3-beta-D-galactosyl-sn-glycerol (n-C18_3) -> UDP + Digalactosyl-diacylglycerol(n-C18_3)  (cytosol)

Subsystem: Galactolipids metabolism